Butanoate metabolism - Enterobacter sp. 638
KEGG pathway ent00650
Organism: Enterobacter sp. 638 (Prokaryotes > Bacteria > Enterobacteria > Enterobacter)
Genes are placed on KEGG's reference pathway by orthology. The organism may not use every step.
Class: Metabolism > Carbohydrate metabolism

GABA (gamma-Aminobutyrate) shunt (module M00027, partly present):
Step 1: L-Glutamate => 4-Aminobutanoate. Reaction R00261. No gene is listed for this step.
Step 2: 4-Aminobutanoate <=> Succinate semialdehyde. 4-Aminobutanoate + 2-Oxoglutarate <=> Succinate semialdehyde + L-Glutamate (R01648, EC 2.6.1.19). Catalysed by 4-aminobutyrate aminotransferase: Ent638_3864.
Step 3: Succinate semialdehyde => Succinate. Succinate semialdehyde + NAD+ + H2O <=> Succinate + NADH + H+ (R00713, EC 1.2.1.16, 1.2.1.24). Catalysed by succinate-semialdehyde dehydrogenase / glutarate-semialdehyde dehydrogenase: Ent638_3676, Ent638_0508; succinate-semialdehyde dehydrogenase: Ent638_2005. Alternatively: Succinate semialdehyde + NADP+ + H2O <=> Succinate + NADPH + H+ (R00714, EC 1.2.1.16, 1.2.1.79). Catalysed by succinate-semialdehyde dehydrogenase / glutarate-semialdehyde dehydrogenase: Ent638_3676, Ent638_0508; succinate-semialdehyde dehydrogenase: Ent638_2005.

Further reactions:
- Acetyl-CoA <=> Acetoacetyl-CoA. 2 Acetyl-CoA <=> CoA + Acetoacetyl-CoA (R00238, EC 2.3.1.9). Catalysed by acetyl-CoA C-acetyltransferase: Ent638_3299.
- Succinate <=> Fumarate. Quinone + Succinate <=> Hydroquinone + Fumarate (R02164, EC 1.3.5.1). Catalysed by succinate dehydrogenase flavoprotein subunit: Ent638_1224; succinate dehydrogenase iron-sulfur subunit: Ent638_1225; succinate dehydrogenase cytochrome b subunit: Ent638_1222; succinate dehydrogenase membrane anchor subunit: Ent638_1223; succinate dehydrogenase flavoprotein subunit: Ent638_0343; succinate dehydrogenase iron-sulfur subunit: Ent638_0342; succinate dehydrogenase subunit C: Ent638_0341; succinate dehydrogenase subunit D: Ent638_0340.
- Pyruvate => Acetyl-CoA. Acetyl-CoA + Formate <=> CoA + Pyruvate (R00212, EC 2.3.1.54). Catalysed by formate C-acetyltransferase: Ent638_1423, Ent638_3561.
- Pyruvate => (S)-2-Acetolactate. (S)-2-Acetolactate + CO2 <=> 2 Pyruvate (R00226, EC 2.2.1.6). Catalysed by acetolactate synthase I/II/III large subunit: Ent638_0025, Ent638_0624, Ent638_4015, Ent638_2027; acetolactate synthase I/III small subunit: Ent638_0026, Ent638_0625; acetolactate synthase II small subunit: Ent638_4014.
- (S)-2-Acetolactate => (R)-Acetoin. (S)-2-Acetolactate <=> (R)-Acetoin + CO2 (R02948, EC 4.1.1.5). Catalysed by acetolactate decarboxylase: Ent638_2026.
- (R)-Acetoin <=> (R,R)-Butane-2,3-diol. (R,R)-Butane-2,3-diol + NAD+ <=> (R)-Acetoin + NADH + H+ (R02946, EC 1.1.1.4). Catalysed by meso-butanediol dehydrogenase / (S,S)-butanediol dehydrogenase / diacetyl reductase: Ent638_2028.
- Diacetyl => (R)-Acetoin. (R)-Acetoin + NAD+ <=> Diacetyl + NADH + H+ (R02855, EC 1.1.1.303). Catalysed by meso-butanediol dehydrogenase / (S,S)-butanediol dehydrogenase / diacetyl reductase: Ent638_2028.
- Diacetyl => (S)-Acetoin. Diacetyl + NADH + H+ <=> (S)-Acetoin + NAD+ (R09078, EC 1.1.1.304). Catalysed by meso-butanediol dehydrogenase / (S,S)-butanediol dehydrogenase / diacetyl reductase: Ent638_2028.
- (S)-Acetoin <=> (S,S)-Butane-2,3-diol. (S,S)-Butane-2,3-diol + NAD+ <=> (S)-Acetoin + NADH + H+ (R03707, EC 1.1.1.76). Catalysed by meso-butanediol dehydrogenase / (S,S)-butanediol dehydrogenase / diacetyl reductase: Ent638_2028.
- Pyruvate => Acetyl-CoA. 2 Reduced ferredoxin + Acetyl-CoA + CO2 + 2 H+ <=> 2 Oxidized ferredoxin + Pyruvate + CoA (R01196, EC 1.2.7.1). Catalysed by pyruvate-ferredoxin/flavodoxin oxidoreductase: Ent638_2136.
- Butanal => Butanoyl-CoA. Butanal + CoA + NAD+ <=> Butanoyl-CoA + NADH + H+ (R01172, EC 1.2.1.10). Catalysed by acetaldehyde dehydrogenase / alcohol dehydrogenase: Ent638_2304.
- Crotonoyl-CoA <=> (S)-3-Hydroxybutanoyl-CoA. (S)-3-Hydroxybutanoyl-CoA <=> Crotonoyl-CoA + H2O (R03026, EC 4.2.1.17). Catalysed by 3-hydroxyacyl-CoA dehydrogenase / enoyl-CoA hydratase / 3-hydroxybutyryl-CoA epimerase: Ent638_2881; 3-hydroxyacyl-CoA dehydrogenase / enoyl-CoA hydratase / 3-hydroxybutyryl-CoA epimerase / enoyl-CoA isomerase: Ent638_3949.
- (S)-3-Hydroxybutanoyl-CoA <=> Acetoacetyl-CoA. (S)-3-Hydroxybutanoyl-CoA + NAD+ <=> Acetoacetyl-CoA + NADH + H+ (R01975, EC 1.1.1.35). Catalysed by 3-hydroxyacyl-CoA dehydrogenase / enoyl-CoA hydratase / 3-hydroxybutyryl-CoA epimerase: Ent638_2881; 3-hydroxyacyl-CoA dehydrogenase / enoyl-CoA hydratase / 3-hydroxybutyryl-CoA epimerase / enoyl-CoA isomerase: Ent638_3949.
- (S)-3-Hydroxybutanoyl-CoA <=> (R)-3-Hydroxybutanoyl-CoA (R03276, EC 5.1.2.3). Catalysed by 3-hydroxyacyl-CoA dehydrogenase / enoyl-CoA hydratase / 3-hydroxybutyryl-CoA epimerase: Ent638_2881; 3-hydroxyacyl-CoA dehydrogenase / enoyl-CoA hydratase / 3-hydroxybutyryl-CoA epimerase / enoyl-CoA isomerase: Ent638_3949.
- meso-2,3-Butanediol <=> (R)-Acetoin. meso-2,3-Butanediol + NAD+ <=> (R)-Acetoin + NADH + H+ (R10505, EC 1.1.1.-). Catalysed by meso-butanediol dehydrogenase / (S,S)-butanediol dehydrogenase / diacetyl reductase: Ent638_2028.
